# Cardiolipin Biosynthesis CL(15:0/16:0/16:0/20:0) (SMP0279047, PW280843)

Organism: Mus musculus
Category: Metabolite Pathway / Metabolic
Propagated by homology from PW206360

## Description
Cardiolipin (CL) is an important component of the inner mitochondrial membrane where it constitutes about 20% of the total lipid composition. It is essential for the optimal function of numerous enzymes that are involved in mitochondrial energy metabolism (Wikipedia). Cardiolipin biosynthesis occurs mainly in the mitochondria, but there also exists an alternative synthesis route for CDP-diacylglycerol that takes place in the endoplasmic reticulum. This second route may supplement this pathway. All membrane-localized enzymes are coloured dark green in the image. First, dihydroxyacetone phosphate (or glycerone phosphate) from glycolysis is used by the cytosolic enzyme glycerol-3-phosphate dehydrogenase [NAD(+)] to synthesize sn-glycerol 3-phosphate. Second, the mitochondrial outer membrane enzyme glycerol-3-phosphate acyltransferase esterifies an acyl-group to the sn-1 position of sn-glycerol 3-phosphate to form 1-acyl-sn-glycerol 3-phosphate (lysophosphatidic acid or LPA). Third, the enzyme 1-acyl-sn-glycerol-3-phosphate acyltransferase converts LPA into phosphatidic acid (PA or 1,2-diacyl-sn-glycerol 3-phosphate) by esterifying an acyl-group to the sn-2 position of the glycerol backbone. PA is then transferred to the inner mitochondrial membrane to continue cardiolipin synthesis. Fourth, magnesium-dependent phosphatidate cytidylyltransferase catalyzes the conversion of PA into CDP-diacylglycerol. Fifth, CDP-diacylglycerol--glycerol-3-phosphate 3-phosphatidyltransferase synthesizes phosphatidylglycerophosphate (PGP). Sixth, phosphatidylglycerophosphatase and protein-tyrosine phosphatase dephosphorylates PGP to form phosphatidylglycerol (PG). Last, cardiolipin synthase catalyzes the synthesis of cardiolipin by transferring a phosphatidyl group from a second CDP-diacylglycerol to PG. It requires a divalent metal cation cofactor.

## Reactions among these elements
1. Dihydroxyacetone phosphate + NADH => Glycerol 3-phosphate + NAD; enzyme: Glycerol-3-phosphate dehydrogenase [NAD(+)], cytoplasmic (Gpd1)
2. CDP-DG(15:0/16:0) + Glycerol 3-phosphate => PGP(15:0/16:0) + Cytidine monophosphate; enzyme: CDP-diacylglycerol--glycerol-3-phosphate 3-phosphatidyltransferase, mitochondrial
3. Pentadecanoyl-CoA + Glycerol 3-phosphate => Coenzyme A + LysoPA(15:0/0:0); enzyme: Glycerol-3-phosphate acyltransferase (Gpam), glycerol-3-phosphate acyltransferase

## Proteins
Glycerol-3-phosphate dehydrogenase [NAD(+)], cytoplasmic (Gpd1, P13707); Glycerol-3-phosphate dehydrogenase [NAD(+)], cytoplasmic (Gpd1, Q5DTS5); 1-Acyl-sn-glycerol-3-phosphate acyltransferase epsilon (Agpat5, Q9D1E8); 1-acyl-sn-glycerol-3-phosphate acyltransferase epsilon (Agpat5, Q8CGN6); Phosphatidate cytidylyltransferase 2 (Cds2, Q99L43); Phosphatidate cytidylyltransferase 2 (Cds2, Q6NSU1); CDP-diacylglycerol--glycerol-3-phosphate 3-phosphatidyltransferase, mitochondrial (Pgs1, Q8BHF7); CDP-diacylglycerol--glycerol-3-phosphate 3-phosphatidyltransferase, mitochondrial (Pgs1, Q8R4R7); Phosphatidylglycerophosphatase and protein-tyrosine phosphatase 1 (Ptpmt1, Q66GT5); Phosphatidylglycerophosphatase and protein-tyrosine phosphatase 1 (Ptpmt1, Q9D622); Glycerol-3-phosphate acyltransferase; Cardiolipin synthase

## Genes in the diagram
Gpam, Crls1

## Metabolites
CDP-DG(15:0/16:0); CDP-DG(16:0/20:0); CL(15:0/16:0/16:0/20:0); Coenzyme A; Cytidine monophosphate; Cytidine triphosphate; Dihydroxyacetone phosphate; Glycerol 3-phosphate; Hydrogen Ion; LysoPA(15:0/0:0); NAD; NADH; PA(15:0/16:0); Pentadecanoyl-CoA; PG(16:0/16:0); PGP(15:0/16:0); Phosphate; Pyrophosphate; Water

## References
PMID 3027100, PMID 3755721, PMID 3015943, PMID 1721057, PMID 16682971, PMID 16141072